ABC transporters - Mesomycoplasma hyorhinis GDL-1
KEGG pathway mhh02010
Organism: Mesomycoplasma hyorhinis GDL-1 (Prokaryotes > Bacteria > Mycoplasmatota > Mesomycoplasma)
The steps and any description are KEGG's general ones. This genome's genes are matched to them by orthology.
Class: Environmental Information Processing > Membrane transport

## Interactions and regulation (reference wiring, genes placed by orthology)
  Key: -> activation, -| inhibition, => induced expression, =| repressed expression, --- binding, -+- dissociation, ..> indirect effect, -/- lost interaction, ... state change.
  Orthophosphoric monoester is linked to the complex of MYM_0676 [phnC] + MYM_0675 [phnE] + p37 (relation type not given)
  Spermidine/Putrescine is linked to the complex of potA + potB + potC + MYM_0491 [potD] (relation type not given)
  Maltose/Maltodextrin is linked to malK/gtsA/MYM_0067 [msmX] (relation type not given)
  Galactose oligosaccharide/Cyclomaltodextrin/Maltodextrin is linked to the complex of malK/gtsA/MYM_0067 [msmX] + malD + malC (relation type not given)
  Melibiose/Raffinose/Isomaltotriose is linked to malK/gtsA/MYM_0067 [msmX] (relation type not given)
  Mannitol/D-Sorbitol is linked to malK/gtsA/MYM_0067 [msmX] (relation type not given)
  Sucrose/Maltose/alpha,alpha-Trehalose is linked to malK/gtsA/MYM_0067 [msmX] (relation type not given)
  Oligopeptide is linked to the complex of oppF-2/oppF-1 + oppD-1/oppD-2 + oppC-1/oppC-2 + oppB-1/oppB-2 + oppA-1 (relation type not given)
  Cellobiose is linked to malK/gtsA/MYM_0067 [msmX] (relation type not given)
  alpha-1,5-L-Arabinobiose/alpha-1,5-L-Arabinotriose/alpha-1,5-L-Arabinotetraose is linked to malK/gtsA/MYM_0067 [msmX] (relation type not given)
  Chitobiose is linked to malK/gtsA/MYM_0067 [msmX] (relation type not given)
  D-Glucose/D-Mannose is linked to malK/gtsA/MYM_0067 [msmX] (relation type not given)
  Adenosine/Inosine/Uridine is linked to the complex of MYM_0516 [bmpA]/MYM_0081 [bmpA] + MYM_0080 [nupC] + MYM_0078 [nupA] + MYM_0079 [nupB] (relation type not given)
  Biotin is linked to the complex of MYM_0112 [ecfT] + MYM_0110 [ecfA1] + MYM_0111 [ecfA2] (relation type not given)

## Genes
  MYM_0491: hypothetical protein [K11069]
  potC (MYM_0492): spermidine/putrescine ABC transporter permease [K11070]
  potB (MYM_0493): spermidine/putrescine ABC transporter permease [K11071]
  potA (MYM_0494): Spermidine/putrescine ABC transporter ATP-binding protein [K11072; EC 7.6.2.11]
  malK (MYM_0200): maltodextrin ABC transporter, ATP-binding protein [K10112; EC 7.5.2.-]
  MYM_0067: ATP-binding protein of ABC transporter [K10112; EC 7.5.2.-]
  gtsA (MYM_0125): ABC transporter, ATP-binding protein [K10112; EC 7.5.2.-]
  malC (MYM_0202): Maltodextrin ABC transporter, permease protein [K15771]
  malD (MYM_0201): Maltodextrin ABC transporter, permease protein [K15772]
  MYM_0170: ABC transporter, substrate-binding lipoprotein [K10546]
  MYM_0172: ABC transporter, permease protein [K10547]
  MYM_0171: ABC transporter, ATP-binding protein [K10548; EC 7.5.2.-]
  MYM_0516: lipoprotein [K07335]
  MYM_0081: ABC transporter, substrate-binding lipoprotein [K07335]
  MYM_0079: ABC transporter, permease protein [K23535]
  MYM_0080: ABC transporter, permease protein [K23536]
  MYM_0078: ABC transporter, ATP-binding protein [K23537]
  p37 (MYM_0677): ABC transporter, probable substrate-binding lipoprotein [K02044]
  MYM_0675: ABC transport system permease protein p69 [K02042]
  MYM_0676: ABC transporter ATP-binding protein [K02041; EC 7.3.2.2]
  oppA-1 (MYM_0229): Oligopeptide ABC transporter, substrate-binding lipoprotein [K15580]
  oppB-1 (MYM_0224): Oligopeptide ABC transporter, permease protein [K15581]
  oppB-2 (MYM_0691): oligopeptide ABC transporter, permease protein OppB [K15581]
  oppC-1 (MYM_0225): Oligopeptide ABC transporter, permease protein [K15582]
  oppC-2 (MYM_0690): oligopeptide ABC transporter permease protein [K15582]
  oppD-1 (MYM_0226): Oligopeptide ABC transporter, ATP-binding protein [K15583]
  oppD-2 (MYM_0689): oligopeptide ABC transporter, ATP-binding protein OppD [K15583]
  oppF-2 (MYM_0688): oligopeptide ABC transporter, ATP binding protein [K10823]
  oppF-1 (MYM_0227): ABC transporter, ATP-binding protein [K10823]
  MYM_0112: ABC transporter, permease protein [K16785]
  MYM_0110: ABC transporter, ATP-binding protein [K16786; EC 7.-.-.-]
  MYM_0111: ABC transporter, ATP-binding protein [K16787; EC 7.-.-.-]
